A KEGG organism pathway
Organism: Erysipelothrix rhusiopathiae Fujisawa (Prokaryotes > Bacteria > other Bacillota > Erysipelothrix)
The steps and any description are KEGG's general ones. This genome's genes are matched to them by orthology.

Reaction sequence 1
1. alpha-D-Glucose => alpha-D-Glucose 6-phosphate. ATP + alpha-D-Glucose <=> ADP + alpha-D-Glucose 6-phosphate (R01786, EC 2.7.1.2). Catalysed by glucokinase: glk.1 (ERH_0239), glk.2 (ERH_1009).
2. alpha-D-Glucose 6-phosphate <=> D-Fructose 6-phosphate (R13199, EC 5.3.1.9). Catalysed by glucose-6-phosphate isomerase: pgi (ERH_0099).
3. D-Fructose 6-phosphate => D-Fructose 1,6-bisphosphate. ATP + D-Fructose 6-phosphate <=> ADP + D-Fructose 1,6-bisphosphate (R00756, EC 2.7.1.11). Catalysed by 6-phosphofructokinase 1: pfkA (ERH_1011); ATP-dependent phosphofructokinase / diphosphate-dependent phosphofructokinase: ERH_1051.
4. D-Fructose 1,6-bisphosphate <=> Glycerone phosphate + D-Glyceraldehyde 3-phosphate (R01068, EC 4.1.2.13). Catalysed by fructose-bisphosphate aldolase, class II: fba (ERH_1632).
5. Glycerone phosphate <=> D-Glyceraldehyde 3-phosphate. D-Glyceraldehyde 3-phosphate <=> Glycerone phosphate (R01015, EC 5.3.1.1). Catalysed by triosephosphate isomerase (TIM): tpiA (ERH_1335).
6. D-Glyceraldehyde 3-phosphate <=> 3-Phospho-D-glyceroyl phosphate. D-Glyceraldehyde 3-phosphate + Orthophosphate + NAD+ <=> 3-Phospho-D-glyceroyl phosphate + NADH + H+ (R01061, EC 1.2.1.12). Catalysed by glyceraldehyde 3-phosphate dehydrogenase (phosphorylating): gapA (ERH_1534).
7. 3-Phospho-D-glyceroyl phosphate <=> 3-Phospho-D-glycerate. ATP + 3-Phospho-D-glycerate <=> ADP + 3-Phospho-D-glyceroyl phosphate (R01512, EC 2.7.2.3). Catalysed by phosphoglycerate kinase: pgk (ERH_1336).
8. 3-Phospho-D-glycerate <=> 2-Phospho-D-glycerate. 2-Phospho-D-glycerate <=> 3-Phospho-D-glycerate (R01518, EC 5.4.2.11). Catalysed by 2,3-bisphosphoglycerate-dependent phosphoglycerate mutase: gpmA (ERH_0457).
9. 2-Phospho-D-glycerate <=> Phosphoenolpyruvate. 2-Phospho-D-glycerate <=> Phosphoenolpyruvate + H2O (R00658, EC 4.2.1.11). Catalysed by enolase 1/2/3: eno (ERH_1334).
10. Phosphoenolpyruvate => Pyruvate. ATP + Pyruvate <=> ADP + Phosphoenolpyruvate (R00200, EC 2.7.1.40). Catalysed by pyruvate kinase: pyk (ERH_1010).

Reaction sequence 2
1. beta-D-Glucose 6-phosphate => D-Glucono-1,5-lactone 6-phosphate. beta-D-Glucose 6-phosphate + NADP+ <=> D-Glucono-1,5-lactone 6-phosphate + NADPH + H+ (R02736, EC 1.1.1.363, 1.1.1.49). Catalysed by glucose-6-phosphate 1-dehydrogenase: zwf (ERH_0455). Alternatively: beta-D-Glucose 6-phosphate + NAD+ <=> D-Glucono-1,5-lactone 6-phosphate + NADH + H+ (R10907, EC 1.1.1.363). Catalysed by glucose-6-phosphate 1-dehydrogenase: zwf.
2. D-Glucono-1,5-lactone 6-phosphate => 6-Phospho-D-gluconate. D-Glucono-1,5-lactone 6-phosphate + H2O <=> 6-Phospho-D-gluconate (R02035, EC 3.1.1.31). Catalysed by 6-phosphogluconolactonase: pgl (ERH_0398).
3. 6-Phospho-D-gluconate => D-Ribulose 5-phosphate. 6-Phospho-D-gluconate + NADP+ <=> D-Ribulose 5-phosphate + CO2 + NADPH + H+ (R01528, EC 1.1.1.44). Catalysed by 6-phosphogluconate dehydrogenase: gnd (ERH_0456). Alternatively: 6-Phospho-D-gluconate + NAD+ <=> D-Ribulose 5-phosphate + CO2 + NADH + H+ (R10221, EC 1.1.1.343). Catalysed by 6-phosphogluconate dehydrogenase: gnd.

Reaction sequence 3
1. L-Serine => O-Acetyl-L-serine. L-Serine + Acetyl-CoA <=> O-Acetyl-L-serine + CoA (R00586, EC 2.3.1.30). Catalysed by serine O-acetyltransferase: cysE (ERH_0421).
2. O-Acetyl-L-serine + Hydrogen sulfide => L-Cysteine. O-Acetyl-L-serine + Hydrogen sulfide <=> L-Cysteine + Acetate (R00897, EC 2.5.1.47). Catalysed by cysteine synthase: cysK (ERH_0469).

Reaction sequence 4
1. Acetyl-CoA <=> Acetyl phosphate. Acetyl-CoA + Orthophosphate <=> CoA + Acetyl phosphate (R00230, EC 2.3.1.8). Catalysed by phosphate acetyltransferase: pta (ERH_0197).
2. Acetyl phosphate <=> Acetate. ATP + Acetate <=> ADP + Acetyl phosphate (R00315, EC 2.7.2.1). Catalysed by acetate kinase: ackA (ERH_0924).

Reaction sequence 5 (genes listed for only part of it)
1. beta-D-Glucose 6-phosphate => D-Glucono-1,5-lactone 6-phosphate. Reaction R02736 (zwf), as in step 1 of reaction sequence 2. Alternatively: Reaction R10907 (zwf), as in step 1 of reaction sequence 2.
2. D-Glucono-1,5-lactone 6-phosphate => 6-Phospho-D-gluconate. Reaction R02035 (pgl), as in step 2 of reaction sequence 2.
3. 6-Phospho-D-gluconate => D-Ribulose 5-phosphate. Reaction R01528 (gnd), as in step 3 of reaction sequence 2. Alternatively: Reaction R10221 (gnd), as in step 3 of reaction sequence 2.
4. D-Ribulose 5-phosphate <=> D-Xylulose 5-phosphate (R01529, EC 5.1.3.1). Catalysed by ribulose-phosphate 3-epimerase: rpe (ERH_1027).
5. From the product of step 3: D-Ribulose 5-phosphate <=> D-Ribose 5-phosphate. D-Ribose 5-phosphate <=> D-Ribulose 5-phosphate (R01056, EC 5.3.1.6). Catalysed by ribose 5-phosphate isomerase B: rpiB (ERH_1609).
6. D-Ribose 5-phosphate + D-Xylulose 5-phosphate <=> Sedoheptulose 7-phosphate + D-Glyceraldehyde 3-phosphate. Sedoheptulose 7-phosphate + D-Glyceraldehyde 3-phosphate <=> D-Ribose 5-phosphate + D-Xylulose 5-phosphate (R01641, EC 2.2.1.1). Catalysed by transketolase: tkt (ERH_1578).
7. Sedoheptulose 7-phosphate + D-Glyceraldehyde 3-phosphate <=> D-Erythrose 4-phosphate + D-Fructose 6-phosphate. Reaction R08575. No gene is listed for this step.
8. D-Erythrose 4-phosphate + D-Xylulose 5-phosphate <=> D-Fructose 6-phosphate + D-Glyceraldehyde 3-phosphate. D-Fructose 6-phosphate + D-Glyceraldehyde 3-phosphate <=> D-Erythrose 4-phosphate + D-Xylulose 5-phosphate (R01067, EC 2.2.1.1). Catalysed by transketolase: tkt.
9. D-Fructose 6-phosphate <=> alpha-D-Glucose 6-phosphate. Reaction R13199 (pgi), as in step 2 of reaction sequence 1.
10. alpha-D-Glucose 6-phosphate <=> beta-D-Glucose 6-phosphate (R02739, EC 5.3.1.9). Catalysed by glucose-6-phosphate isomerase: pgi.

Reaction sequence 6 (genes listed for only part of it)
1. D-Gluconic acid => 2-Dehydro-3-deoxy-D-gluconate. Reaction R01538. No gene is listed for this step.
2. 2-Dehydro-3-deoxy-D-gluconate => 2-Dehydro-3-deoxy-6-phospho-D-gluconate. ATP + 2-Dehydro-3-deoxy-D-gluconate <=> ADP + 2-Dehydro-3-deoxy-6-phospho-D-gluconate (R01541, EC 2.7.1.45). Catalysed by 2-dehydro-3-deoxygluconokinase: kdgK (ERH_1224).
3. 2-Dehydro-3-deoxy-6-phospho-D-gluconate <=> D-Glyceraldehyde 3-phosphate + Pyruvate (R05605, EC 4.1.2.14). Catalysed by 2-dehydro-3-deoxyphosphogluconate aldolase / (4S)-4-hydroxy-2-oxoglutarate aldolase: ERH_1223.
4. D-Glyceraldehyde 3-phosphate <=> 3-Phospho-D-glyceroyl phosphate. Reaction R01061 (gapA), as in step 6 of reaction sequence 1.
5. 3-Phospho-D-glyceroyl phosphate <=> 3-Phospho-D-glycerate. Reaction R01512 (pgk), as in step 7 of reaction sequence 1.

Further reactions
* Fumarate <=> (S)-Malate. (S)-Malate <=> Fumarate + H2O (R01082, EC 4.2.1.2). Catalysed by fumarate hydratase, class II: fumC (ERH_0730).
* Acetoacetyl-CoA <=> Acetyl-CoA. 2 Acetyl-CoA <=> CoA + Acetoacetyl-CoA (R00238, EC 2.3.1.9). Catalysed by acetyl-CoA C-acetyltransferase: atoB (ERH_1639).
* D-Erythrose 4-phosphate + Glycerone phosphate => Sedoheptulose 1,7-bisphosphate. Sedoheptulose 1,7-bisphosphate <=> Glycerone phosphate + D-Erythrose 4-phosphate (R01829, EC 4.1.2.13). Catalysed by fructose-bisphosphate aldolase, class II: fba.
* Pyruvate => Phosphoenolpyruvate. ATP + Pyruvate + Orthophosphate <=> AMP + Phosphoenolpyruvate + Diphosphate (R00206, EC 2.7.9.1). Catalysed by pyruvate, orthophosphate dikinase: ppdK (ERH_1363).
* Glycine => L-Serine. 5,10-Methylenetetrahydrofolate + Glycine + H2O <=> Tetrahydrofolate + L-Serine (R00945, EC 2.1.2.1). Catalysed by glycine hydroxymethyltransferase: glyA (ERH_1608).
* Glycine => Ammonia. Glycine + Tetrahydrofolate + NAD+ <=> 5,10-Methylenetetrahydrofolate + Ammonia + CO2 + NADH + H+ (R01221, EC 1.4.1.27). Catalysed by dihydrolipoyl dehydrogenase: pdhD.1 (ERH_0441), pdhD.2 (ERH_1407).
* (S)-Malate <=> Pyruvate. (S)-Malate + NAD+ <=> Pyruvate + CO2 + NADH + H+ (R00214, EC 1.1.1.38). Catalysed by malate dehydrogenase (oxaloacetate-decarboxylating): ERH_0729.
* Formate + Tetrahydrofolate => 10-Formyltetrahydrofolate. Tetrahydrofolate + Formate + ATP <=> ADP + Orthophosphate + 10-Formyltetrahydrofolate (R00943, EC 6.3.4.3). Catalysed by formate--tetrahydrofolate ligase: fhs (ERH_0361).
* 10-Formyltetrahydrofolate => 5,10-Methenyltetrahydrofolate. 5,10-Methenyltetrahydrofolate + H2O <=> 10-Formyltetrahydrofolate + H+ (R01655, EC 3.5.4.9). Catalysed by methylenetetrahydrofolate dehydrogenase (NADP+) / methenyltetrahydrofolate cyclohydrolase: folD (ERH_1647).
* 5,10-Methenyltetrahydrofolate => 5,10-Methylenetetrahydrofolate. 5,10-Methylenetetrahydrofolate + NADP+ <=> 5,10-Methenyltetrahydrofolate + NADPH (R01220, EC 1.5.1.5). Catalysed by methylenetetrahydrofolate dehydrogenase (NADP+) / methenyltetrahydrofolate cyclohydrolase: folD.
* Dihydrolipoylprotein => Lipoylprotein. Dihydrolipoylprotein + NAD+ <=> Lipoylprotein + NADH + H+ (R03815, EC 1.8.1.4). Catalysed by dihydrolipoyl dehydrogenase: pdhD.1, pdhD.2.
* D-Ribose 5-phosphate <=> 5-Phospho-alpha-D-ribose 1-diphosphate. ATP + D-Ribose 5-phosphate <=> AMP + 5-Phospho-alpha-D-ribose 1-diphosphate (R01049, EC 2.7.6.1). Catalysed by ribose-phosphate pyrophosphokinase: prs (ERH_1657).
* Pyruvate => Acetyl-CoA. Pyruvate + CoA + NAD+ <=> Acetyl-CoA + CO2 + NADH + H+ (R00209, EC 1.2.1.104). Catalysed by pyruvate dehydrogenase E1 component subunit alpha: pdhA.1 (ERH_0438), pdhA.2 (ERH_1410); pyruvate dehydrogenase E1 component subunit beta: pdhB.1 (ERH_0439), pdhB.2 (ERH_1409); dihydrolipoyl dehydrogenase: pdhD.1, pdhD.2; pyruvate dehydrogenase E2 component (dihydrolipoyllysine-residue acetyltransferase): pdhC.1 (ERH_0440), pdhC.2 (ERH_1408).
* 2-Oxoglutarate => Succinyl-CoA. 2-Oxoglutarate + CoA + NAD+ <=> Succinyl-CoA + CO2 + NADH + H+ (R08549, EC 1.2.1.105). Catalysed by dihydrolipoyl dehydrogenase: pdhD.1, pdhD.2.
* alpha-D-Glucose 6-phosphate <=> beta-D-Fructose 6-phosphate (R02740, EC 5.3.1.9). Catalysed by glucose-6-phosphate isomerase: pgi.
* L-Serine => Ammonia + Pyruvate. L-Serine <=> Pyruvate + Ammonia (R00220, EC 4.3.1.17). Catalysed by L-serine dehydratase: sdaA (ERH_1322), sdaB (ERH_1323).
* Ammonia => Carbamoyl phosphate. ATP + Ammonia + HCO3- <=> ADP + Carbamoyl phosphate + H2O (R00150, EC 2.7.2.2). Catalysed by carbamate kinase: arcC (ERH_0797).

Name of this pathway: Carbon metabolism - Erysipelothrix rhusiopathiae Fujisawa
KEGG pathway erh01200
Class: Pathway map

Modules complete in this genome
* Cysteine biosynthesis, serine => cysteine (M00021)
* Glycolysis, core module involving three-carbon compounds (M00002)
* PRPP biosynthesis, ribose-5P => PRPP (M00005)
* Pentose phosphate pathway, oxidative phase, glucose-6P => ribulose-5P (M00006)
* Glycolysis (Embden-Meyerhof pathway), glucose => pyruvate (M00001)
* Phosphate acetyltransferase-acetate kinase pathway, acetyl-CoA => acetate (M00579)
* Pyruvate oxidation, pyruvate => acetyl-CoA (M00307)
